One subsystem of Path2Models BMID000000141020, a genome-scale metabolic model of Clostridium clariflavum (strain DSM 19732 / NBRC 101661 / EBR45): 10 reactions and 14 genes.
The model assigns no subsystems; reactions are grouped by the KEGG pathway of their KEGG reaction, so a group may be only a fragment of its pathway. Arrows are two-way because the pipeline did not curate directions.

1. O3-acetyl-L-serine:hydrogen-sulfide 2-amino-2-carboxyethyltransferase, EC 2.5.1.47, 2.5.1.49, 2.5.1.65, 4.2.99.8
   acetate + L-cysteine zwitterion ⇌ O-acetyl-L-serine zwitterion + hydrogen sulfide  (intracellular)
   Genes: Clocl_2202 or Clocl_2305 or MetaCyc_GI2T_2199_MONOMER or MetaCyc_GI2T_2301_MONOMER

2. acetyl-CoA:L-serine O-acetyltransferase, EC 2.3.1.30
   CoA + O-acetyl-L-serine zwitterion ⇌ acetyl-CoA(4-) + L-serine  (intracellular)
   Genes: Clocl_3981 or MetaCyc_GI2T_3972_MONOMER

3. hydrogen-sulfide:NADP+ oxidoreductase, EC 1.8.1.2, 1.8.2.2
   3 H2O + 3 NADP(+) + hydrogen sulfide ⇌ 3 H(+) + 3 NADPH + HSO(3)(-)  (intracellular)
   Genes: MetaCyc_GI2T_3413_MONOMER

4. adenosine 3',5'-bisphosphate,sulfite:oxidized-thioredoxin oxidoreductase (3'-phosphoadenosine-5'-phosphosulfate -forming), EC 1.8.4.8
   H(+) + thioredoxin disulfide + adenosine 3',5'-bisphosphate + HSO(3)(-) ⇌ thioredoxin + 3'-phosphoadenosine-5'-phosphosulfate  (intracellular)
   Genes: Clocl_3419 or MetaCyc_GI2T_3412_MONOMER

5. ATP:adenylylsulfate 3'-phosphotransferase, EC 2.7.1.25
   H(+) + 3'-phosphoadenosine-5'-phosphosulfate + ADP ⇌ adenosine 5'-phosphosulfate + ATP  (intracellular)
   Genes: Clocl_3417 or MetaCyc_GI2T_3410_MONOMER

6. ATP:sulfate adenylyltransferase, EC 2.7.7.4
   H(+) + ATP + sulfate ⇌ diphosphate(3-) + adenosine 5'-phosphosulfate  (intracellular)
   Genes: Clocl_3417 or Clocl_3418 or MetaCyc_GI2T_3410_MONOMER or MetaCyc_GI2T_3411_MONOMER

7. 3'-Phospho-5'-adenylyl sulfate 3'-phosphohydrolase, EC 3.1.3.7
   H2O + 3'-phosphoadenosine-5'-phosphosulfate ⇌ adenosine 5'-phosphosulfate + phosphate  (intracellular)
   Genes: Clocl_3417

8. ADP:sulfate adenylyltransferase, EC 2.7.7.5
   H(+) + sulfate + ADP ⇌ adenosine 5'-phosphosulfate + phosphate  (intracellular)
   Genes: Clocl_3417 or Clocl_3418

9. Adenylylsulfate sulfohydrolase, EC 3.6.2.1
   H2O + adenosine 5'-phosphosulfate ⇌ 2 H(+) + AMP + sulfate  (intracellular)
   Genes: Clocl_3417 or Clocl_3418

10. Succinyl-CoA:L-homoserine O-succinyltransferase, EC 2.3.1.46
   CoA + O-succinyl-L-homoserinate(1-) ⇌ L-homoserine zwitterion + succinyl-CoA(5-)  (intracellular)
   Genes: Clocl_2206

Subsystem: Sulfur metabolism